One subsystem of allOutput (diCenzo-GC/S_meliloti_pSymA_swapping), a genome-scale metabolic model of an organism or community that the file does not name: 6 reactions and 10 genes.
The model file names no subsystems; reactions are grouped by the subsystem or pathway that their identifiers have in BiGG, VMH, KEGG or MetaCyc, so a group may be only a fragment of its pathway.

1. L-Phenylalanine:2-oxoglutarate aminotransferase, EC 2.6.1.1, 2.6.1.5, 2.6.1.57
   2-Oxoglutarate + L-Phenylalanine <=> L-Glutamate + Phenylpyruvate  (cytosol)
   Genes: (smc03885 and (smc02393 or smc00710)) or ((smc03885 and (smc02393 or smc00710)))

2. Phenylpyruvate:oxygen oxidoreductase (hydroxylating,decarboxylating), EC 1.13.11.27
   O2 + Phenylpyruvate => CO2 + 2-Hydroxyphenylacetate  (cytosol)
   Genes: (smc03211 or Annotation_Ak83.CDS.9727) or ((smc03211))

3. L-Phenylalanine carboxy-lyase, EC 4.1.1.28, 4.1.1.53
   H+ + L-Phenylalanine => CO2 + Phenethylamine  (cytosol)
   Genes: Annotation_Ak83.CDS.9964

4. Succinyl-CoA:acetyl-CoA C-acyltransferase, EC 2.3.1.-, 2.3.1.16, 2.3.1.174
   Acetyl-CoA + Succinyl-CoA <=> CoA + 3-Oxoadipyl-CoA  (cytosol)
   Genes: Annotation_Ak83.CDS.9719

5. (S)-3-hydroxyacyl-CoA:NAD+ oxidoreductase, EC 1.1.1.157, 1.1.1.35
   NAD + (3S)-3-Hydroxyadipyl-CoA <=> NADH + H+ + 3-Oxoadipyl-CoA  (cytosol)
   Genes: ((smc01638 or smc02227) and smc02227) or (((smc01638 or smc02227) and smc02227))

6. Phenylacetaldehyde:NAD+ oxidoreductase, EC 1.2.1.39, 1.2.1.5
   NAD + H2O + alpha-Tolualdehyde <=> NADH + H+ + PACT  (cytosol)
   Genes: Annotation_Ak83.CDS.8544

Subsystem: Phenylalanine metabolism